Lactobacillus casei 12A (Tjmoutinho/Lactobacillus): Inositol phosphate metabolism
Organism: Lacticaseibacillus casei 12A
6 reactions and 7 genes.
The model file names no subsystems; reactions are grouped by the subsystem or pathway that their identifiers have in BiGG, VMH, KEGG or MetaCyc, so a group may be only a fragment of its pathway.

- H2O + Inositol 1-phosphate → Phosphate + L-Inositol in the cytosol. 1D-myo-Inositol 1-phosphate phosphohydrolase (EC 3.1.3.25), encoded by 1051650_._4_._peg_._1260.
- ATP + Inositol 1,3,4,6-tetrakisphosphate ⇌ ADP + Inositol 1,3,4,5,6-pentakisphosphate in the cytosol. ATP:1D-myo-inositol-1,3,4,6-tetrakisphosphate 5-phosphotransferase (EC 2.7.1.140), encoded by 1051650_._4_._peg_._2555 or 1051650_._4_._peg_._271 or 1051650_._4_._peg_._551.
- H2O + Inositol 4-phosphate → Phosphate + L-Inositol in the cytosol. 1D-myo-Inositol 4-phosphate phosphohydrolase (EC 3.1.3.25), encoded by 1051650_._4_._peg_._1260.
- 2-Inosose → H2O + DKDI in the cytosol. 2,4,6/3,5-Pentahydroxycyclohexanone hydro-lyase (EC 4.2.1.44), encoded by 1051650_._4_._peg_._211.
- H2O + DKDI → H+ + 5-Deoxy glucuronic acid in the cytosol. 3D-(3,5/4)-Trihydroxycyclohexane-1,2-dione acylhydrolase (decyclizing) (EC 3.7.1.-, 3.7.1.22), encoded by 1051650_._4_._peg_._208.
- 5-Deoxy glucuronic acid ⇌ DKH in the cytosol. 5-Deoxy-glucuranate isomerase (EC 5.3.1.-), encoded by 1051650_._4_._peg_._206.

Genes: 1051650_._4_._peg_._1260, 1051650_._4_._peg_._2555, 1051650_._4_._peg_._271, 1051650_._4_._peg_._551, 1051650_._4_._peg_._206, 1051650_._4_._peg_._211, 1051650_._4_._peg_._208